One subsystem of 3D05 (sirno/niche_expansion_data), a genome-scale metabolic model of an organism or community that the file does not name: 5 reactions and 1 gene.
The model file names no subsystems; reactions are grouped by the subsystem or pathway that their identifiers have in BiGG, VMH, KEGG or MetaCyc, so a group may be only a fragment of its pathway.

- O2 + 3,4-Dihydroxybenzoate -> 2 H+ + Cis,cis-Butadiene-1,2,4-tricarboxylate in the cytosol. Protocatechuate 3 4 dioxygenase (EC 1.13.11.3), no gene assigned.
- H+ + Cis,cis-Butadiene-1,2,4-tricarboxylate -> 4-Carboxymuconolactone in the cytosol. MUCCY kt (EC 5.5.1.2), no gene assigned.
- H+ + 4-Carboxymuconolactone -> CO2 + 5-Oxo-4,5-dihydrofuran-2-acetate in the cytosol. 4CMLCL kt (EC 4.1.1.44), no gene assigned.
- H2O + 5-Oxo-4,5-dihydrofuran-2-acetate -> H+ + 3-Oxoadipate in the cytosol. 3-oxoadipate enol-lactone hydrolase (EC 3.1.1.24), encoded by SEED_fig_53246_47_peg_1184.
- Succinyl-CoA + 3-Oxoadipate -> 3-Oxoadipyl-CoA + Succinate in the cytosol. 3-oxoadipate CoA-transferase (EC 2.8.3.6), no gene assigned.

Subsystem: Aromatic Compounds Degradation, B Ketoadipate pathway